Phenylalanine metabolism in Oceanithermus profundus (strain DSM 14977 / NBRC 100410 / VKM B-2274 / 506)
Subsystem of Path2Models BMID000000140417, a genome-scale metabolic model of Oceanithermus profundus (strain DSM 14977 / NBRC 100410 / VKM B-2274 / 506). It holds 14 reactions and 13 genes.
The model assigns no subsystems; reactions are grouped by the KEGG pathway of their KEGG reaction, so a group may be only a fragment of its pathway. Arrows are two-way because the pipeline did not curate directions.

reaction | equation | compartment | EC | gene rule | PMID
MNXR32168_i: L-Phenylalanine:2-oxoglutarate aminotransferase | 2-oxoglutarate + L-phenylalanine <=> keto-phenylpyruvate + L-glutamate | intracellular | 2.6.1.1, 2.6.1.24, 2.6.1.42, 2.6.1.5, 2.6.1.57, 2.6.1.58, 2.6.1.60, 2.6.1.7, 2.6.1.9 | Ocepr_0401 or Ocepr_0578 or Ocepr_2121 or MetaCyc_GH5I_2168_MONOMER | -
MNXR7121_i: L-phenylalanine:NAD+ oxidoreductase (deaminating) | H2O + NAD(+) + L-phenylalanine <=> H(+) + NADH(2-) + NH4(+) + keto-phenylpyruvate | intracellular | 1.4.1.20, 1.4.1.9 | Ocepr_0401 or Ocepr_0578 or Ocepr_2121 | -
MNXR60328_i: (S)-3-hydroxyacyl-CoA:NAD+ oxidoreductase | H(+) + NADH(2-) + 3-oxoadipyl-CoA(5-) <=> 3-hydroxyadipyl-CoA + NAD(+) | intracellular | 1.1.1.157, 1.1.1.35 | Ocepr_0868 or MetaCyc_GH5I_883_MONOMER or MetaCyc_GH5I_949_MONOMER | -
MNXR353_i: acetaldehyde:NAD+ oxidoreductase (CoA-acetylating) | H(+) + NADH(2-) + acetyl-CoA(4-) <=> CoA + acetaldehyde + NAD(+) | intracellular | 1.2.1.10 | MetaCyc_GH5I_2018_MONOMER | -
MNXR10200_i: L-Phenylalanine:oxygen oxidoreductase (deaminating) | H2O + dioxygen + L-phenylalanine <=> NH4(+) + keto-phenylpyruvate + hydrogen peroxide | intracellular | 1.4.3.2 | Ocepr_0401 or Ocepr_0578 or Ocepr_2121 | -
MNXR8072_i: L-phenylalanine:pyruvate aminotransferase | pyruvate + L-phenylalanine <=> keto-phenylpyruvate + L-alanine zwitterion | intracellular | 2.6.1.58 | Ocepr_0401 or Ocepr_0578 or Ocepr_2121 | -
MNXR19039_i: 2-(1,2-epoxy-1,2-dihydrophenyl)acetyl-CoA isomerase | oxepin-CoA <=> 2-(1,2-epoxy-1,2-dihydrophenyl)acetyl-CoA | intracellular | 5.3.3.18 | Ocepr_1165 or MetaCyc_GH5I_1185_MONOMER | -
MNXR19040_i: phenylacetyl-CoA:oxygen oxidoreductase (1,2-epoxidizing) | H2O + 2-(1,2-epoxy-1,2-dihydrophenyl)acetyl-CoA + NADP(+) <=> H(+) + dioxygen + phenylacetyl-CoA(4-) + NADPH | intracellular | 1.14.13.149 | - | -
MNXR59176_i: L-Phenylalanine:oxygen 2-oxidoreductase (decarboxylating) | dioxygen + L-phenylalanine <=> CO(2) + 2-phenylacetamide | intracellular | 1.11.1.21, 1.11.1.7 | Ocepr_1946 | -
MNXR4073_i: Phenylacetate:CoA ligase | diphosphate(3-) + AMP + phenylacetyl-CoA(4-) <=> CoA + ATP + phenylacetate | intracellular | 6.2.1.-, 6.2.1.30 | Ocepr_2191 | -
MNXR209_i: Succinyl-CoA:acetyl-CoA C-acyltransferase | CoA + 3-oxoadipyl-CoA(5-) <=> acetyl-CoA(4-) + succinyl-CoA(5-) | intracellular | 2.3.1.-, 2.3.1.16, 2.3.1.174 | Ocepr_0934 | -
MNXR61240_i: R09839 | CoA + 3-oxo-5,6-dehydrosuberyl-CoA <=> acetyl-CoA(4-) + 2,3-didehydroadipoyl-CoA | intracellular | - | Ocepr_1165 | -
MNXR61239_i: 2-oxepin-2(3H)-ylideneacetyl-CoA hydrolyase | H2O + oxepin-CoA <=> 3-oxo-5,6-dehydrosuberyl-CoA semialdehyde | intracellular | 3.7.1.16 | - | -
MNXR61234_i: 3-oxo-5,6-dehydrosuberyl-CoA semialdehyde:NADP+ oxidoreductase | H2O + 3-oxo-5,6-dehydrosuberyl-CoA semialdehyde + NADP(+) <=> 2 H(+) + 3-oxo-5,6-dehydrosuberyl-CoA + NADPH | intracellular | 1.17.1.7 | - | -

Genes: Ocepr_2191, Ocepr_0401, Ocepr_0578, Ocepr_2121, MetaCyc_GH5I_2168_MONOMER, Ocepr_1946, Ocepr_1165, MetaCyc_GH5I_1185_MONOMER, Ocepr_0868, MetaCyc_GH5I_883_MONOMER, MetaCyc_GH5I_949_MONOMER, Ocepr_0934, MetaCyc_GH5I_2018_MONOMER